One subsystem of iCN718 strain model 470.3357, a genome-scale metabolic model of Acinetobacter baumannii strain 470.3357: 3 reactions.

reaction | equation | compartment | EC | gene rule | PMID
L asparagine reversible transport via proton symport | L-Asparagine [extracellular space] + H+ [extracellular space] -> L-Asparagine [cytosol] + H+ [cytosol] | several | - | - | -
L-asparagine transport via ABC system | L-Asparagine [extracellular space] + ATP C10H12N5O13P3 [cytosol] + H2O [cytosol] -> ADP C10H12N5O10P2 [cytosol] + L-Asparagine [cytosol] + H+ [cytosol] + Phosphate [cytosol] | several | - | - | -
L-asparagine transport in via sodium symport | L-Asparagine [extracellular space] + Sodium [extracellular space] -> L-Asparagine [cytosol] + Sodium [cytosol] | several | - | - | -

Subsystem: ASN transport